One subsystem of HOT1A3_annotate_genome_gapfill_model_SEED_model (wosnat/HOT1A3-model), a genome-scale metabolic model of an organism or community that the file does not name: 3 reactions and 6 genes.
The model file names no subsystems; reactions are grouped by the subsystem or pathway that their identifiers have in BiGG, VMH, KEGG or MetaCyc, so a group may be only a fragment of its pathway.

1. 4-hydroxy-5-phenyltetrahydro-1,3-oxazin-2-one:NAD+ oxidoreductase, EC 1.1.1.1
   NAD + 4-Hydroxy-5-phenyltetrahydro-1,3-oxazin-2-one <-> NADH + H+ + 5-Phenyl-1,3-oxazinane-2,4-dione  (cytosol_0)
   Genes: ACZ81_RS07000 or ACZ81_RS01595 or ACZ81_RS02770 or ACZ81_RS07295 or ACZ81_RS08955 or ACZ81_RS15785

2. alcophosphamide:NAD+ oxidoreductase, EC 1.1.1.1
   NADH + H+ + Aldophosphamide <-> NAD + Alcophosphamide  (cytosol_0)
   Genes: ACZ81_RS01595 or ACZ81_RS07000 or ACZ81_RS02770 or ACZ81_RS07295 or ACZ81_RS08955 or ACZ81_RS15785

3. 2-phenyl-1,3-propanediol monocarbamate:NAD+ oxidoreductase, EC 1.1.1.1
   NAD + 2-Phenyl-1,3-propanediol monocarbamate <-> NADH + H+ + 3-Carbamoyl-2-phenylpropionaldehyde  (cytosol_0)
   Genes: ACZ81_RS15785 or ACZ81_RS07295 or ACZ81_RS08955 or ACZ81_RS02770 or ACZ81_RS01595 or ACZ81_RS07000

Subsystem: Drug metabolism - cytochrome P450